Pentose and glucuronate interconversions in Lentilactobacillus parabuchneri
Subsystem of Lactobacillus parabuchneri strain FAM23279 (Tjmoutinho/Lactobacillus), a genome-scale metabolic model of Lentilactobacillus parabuchneri. It holds 14 reactions and 19 genes.
The model file names no subsystems; reactions are grouped by the subsystem or pathway that their identifiers have in BiGG, VMH, KEGG or MetaCyc, so a group may be only a fragment of its pathway.

1. ATP:D-ribulose 5-phosphotransferase, EC 2.7.1.16, 2.7.1.47
   ATP + D-Ribulose <-> ADP + H+ + D-Ribulose5-phosphate  (cytosol)
   Genes: 152331_._31_._peg_._517 or 152331_._31_._peg_._427

2. D-xylose aldose-ketose-isomerase, EC 5.3.1.5
   Xylose <-> D-Lyxulose  (cytosol)
   Genes: 152331_._31_._peg_._1080

3. ATP:D-xylulose 5-phosphotransferase, EC 2.7.1.17
   ATP + D-Lyxulose <-> ADP + H+ + D-Xylulose5-phosphate  (cytosol)
   Genes: 152331_._31_._peg_._564

4. L-ribulose-5-phosphate 4-epimerase, EC 5.1.3.4
   L-ribulose-5-phosphate <-> D-Xylulose5-phosphate  (cytosol)
   Genes: 152331_._31_._peg_._516

5. UTP:alpha-D-glucose-1-phosphate uridylyltransferase, EC 2.7.7.9
   UTP + Glucose-1-phosphate <-> PPi + UDP-glucose  (cytosol)
   Genes: 152331_._31_._peg_._1935

6. D-Galacturonate aldose-ketose-isomerase, EC 5.3.1.12
   D-Galacturonate <-> D-Tagaturonate  (cytosol)
   Genes: 152331_._31_._peg_._1228 or 152331_._31_._peg_._896

7. D-Mannonate:NAD+ 5-oxidoreductase, EC 1.1.1.57
   NAD + D-Mannonate <-> NADH + H+ + D-Fructuronate  (cytosol)
   Genes: 152331_._31_._peg_._1227

8. D-glucuronate aldose-ketose-isomerase, EC 5.3.1.12
   Glucuronate <-> D-Fructuronate  (cytosol)
   Genes: 152331_._31_._peg_._1228 or 152331_._31_._peg_._896

9. L-Arabitol:NADP+ 1-oxidoreductase, EC 1.1.1.21
   NADP + L-Lyxitol <-> NADPH + H+ + L-Arabinose  (cytosol)
   Genes: 152331_._31_._peg_._1179 or 152331_._31_._peg_._1239 or 152331_._31_._peg_._1392 or 152331_._31_._peg_._430 or 152331_._31_._peg_._525

10. L-Arabinose aldose-ketose-isomerase, EC 5.3.1.4
   L-Arabinose <-> L-Ribulose  (cytosol)
   Genes: 152331_._31_._peg_._1237

11. ATP:L-ribulose 5-phosphotransferase, EC 2.7.1.16
   ATP + L-Ribulose <-> ADP + H+ + L-ribulose-5-phosphate  (cytosol)
   Genes: 152331_._31_._peg_._517

12. D-mannonate hydro-lyase, EC 4.2.1.8
   D-Mannonate -> H2O + 2-keto-3-deoxygluconate  (cytosol)
   Genes: 152331_._31_._peg_._314

13. 2-Dehydro-3-deoxy-D-gluconate:NAD+ 5-oxidoreductase, EC 1.1.1.125, 1.1.1.127
   NAD + 2-keto-3-deoxygluconate <-> NADH + H+ + 2,5-Diketo-3-deoxy-D-gluconate  (cytosol)
   Genes: 152331_._31_._peg_._1267 or 152331_._31_._peg_._1267

14. L-xylulose 1-phosphate glycolaldehyde-lyase (glycerone-phosphate-forming), EC 4.1.2.19
   L-Xylulose 1-phosphate <-> Glycerone-phosphate + Glycolaldehyde  (cytosol)
   Genes: 152331_._31_._peg_._1192 or 152331_._31_._peg_._1361

Genes: 152331_._31_._peg_._564, 152331_._31_._peg_._516, 152331_._31_._peg_._517, 152331_._31_._peg_._427, 152331_._31_._peg_._1237, 152331_._31_._peg_._1080, 152331_._31_._peg_._1935, 152331_._31_._peg_._1267, 152331_._31_._peg_._1228, 152331_._31_._peg_._896, 152331_._31_._peg_._1227, 152331_._31_._peg_._1179, 152331_._31_._peg_._1239, 152331_._31_._peg_._1392, 152331_._31_._peg_._430, 152331_._31_._peg_._525, 152331_._31_._peg_._314, 152331_._31_._peg_._1192, 152331_._31_._peg_._1361